One subsystem of KBase model GCF_000015245.1, a genome-scale metabolic model of Shewanella amazonensis SB2B: 3 reactions and 3 genes.
The model file names no subsystems; reactions are grouped by the subsystem or pathway that their identifiers have in BiGG, VMH, KEGG or MetaCyc, so a group may be only a fragment of its pathway.

- L-Alanine + H+ + Pimeloyl-CoA -> CoA + CO2 + 8-Amino-7-oxononanoate in the cytosol. 6-Carboxyhexanoyl-CoA:L-alanine C-carboxyhexanoyltransferase (decarboxylating) (EC 2.3.1.47), encoded by SAMA_RS07490.
- S-Adenosyl-L-methionine + 8-Amino-7-oxononanoate <-> 7-8-Diaminononanoate + S-Adenosyl-4-methylthio-2-oxobutanoate in the cytosol. S-Adenosyl-L-methionine:8-amino-7-oxononanoate aminotransferase (EC 2.6.1.62), encoded by SAMA_RS07480.
- ATP + CO2 + 7-8-Diaminononanoate -> ADP + Phosphate + 3 H+ + Dethiobiotin in the cytosol. 7,8-Diaminononanoate:carbon-dioxide cyclo-ligase (EC 6.3.3.3), encoded by SAMA_RS07500.

Genes: SAMA_RS07480, SAMA_RS07500, SAMA_RS07490

Subsystem: Biotin metabolism